1689.18 (emmamglass/PATHGENN): Nicotinate and nicotinamide metabolism
Organism: Bifidobacterium dentium
14 reactions and 20 genes.
The model file names no subsystems; reactions are grouped by the subsystem or pathway that their identifiers have in BiGG, VMH, KEGG or MetaCyc, so a group may be only a fragment of its pathway.
The model names genes by KEGG entries, such as bde:BDP_1810. These are probably homologs, not this organism's own genes.

- H2O + NAD => Nicotinamide ribonucleotide + AMP + 2 H+ in the cytosol. NAD diphosphatase (EC 3.6.1.22, 3.6.1.9), encoded by bde:BDP_1810 or fbu:UJ101_01611.
- H2O + Nicotinamide ribonucleotide <=> Phosphate + N-Ribosylnicotinamide in the cytosol. Nicotinamide ribonucleotide phosphohydrolase (EC 3.1.3.5), encoded by bde:BDP_1244 or bih:BIP78_1623 or ido:I598_0456 or bdn:BBDE_1648.
- N-Ribosylnicotinamide + H2O => Nicotinamide + H+ + beta-D-Ribofuranose in the cytosol. N-ribosylnicotinamide ribohydrolase (EC 3.2.2.-, 3.2.2.1), encoded by bdn:BBDE_1529 or bde:BDP_2026.
- H2O + Nicotinamide <=> NH3 + Niacin in the cytosol. Nicotinamidase (EC 3.5.1.19, 3.5.1.4), encoded by bde:BDP_1117.
- PPi + Nicotinate ribonucleotide <=> Niacin + PRPP in the cytosol. Nicotinate Phosphoribosyltransferase (EC 2.4.2.11), encoded by aaxa:NCTC10138_01451 or bde:BDP_0328.
- H2O + Nicotinamide ribonucleotide <=> NH3 + Nicotinate ribonucleotide in the cytosol. Nicotinamide-D-ribonucleotide amidohydrolase (EC 3.5.1.42), encoded by bdn:BBDE_1357.
- Deamido-NAD + H2O <=> Nicotinate ribonucleotide + AMP + 2 H+ in the cytosol. Deamino-NAD+ nucleotidohydrolase (EC 3.6.1.22, 3.6.1.9), encoded by bde:BDP_1810 or fbu:UJ101_01611.
- H2O + Nicotinate ribonucleotide => Nicotinate D-ribonucleoside + Phosphate in the cytosol. Nicotinate D-ribonucleotide phosphohydrolase (EC 3.1.3.5), encoded by bde:BDP_1244 or bih:BIP78_1623 or ido:I598_0456 or bdn:BBDE_1648.
- ATP + Nicotinate ribonucleotide => PPi + Deamido-NAD in the cytosol. Atp:Nicotinamide-Nucleotide Adenylyltransferase, Nucleus (EC 2.7.7.1, 2.7.7.18), encoded by mul:MUL_3692 or bdn:BBDE_1202.
- H2O + ATP + L-Glutamine + Deamido-NAD => NAD + PPi + AMP + L-Glutamate + 2 H+ in the cytosol. Nad(+) Synthase (Glutamine-Hydrolysing) (EC 6.3.5.1), encoded by bde:BDP_1381.
- ATP + Nicotinamide ribonucleotide <=> NAD + PPi in the cytosol. Atp:Nicotinamide-Nucleotide Adenylyltransferase, Nucleus (EC 2.7.7.1, 2.7.7.18), encoded by mul:MUL_3692 or bdn:BBDE_1202.
- NAD + NADPH <=> NADH + NADP in the cytosol. Nad(P)(+) Transhydrogenase (B-Specific) (EC 1.6.1.1, 1.6.1.2, 1.6.1.3), encoded by bde:BDP_1050 or bde:BDP_1048 or badl:BADO_0772.
- ATP + NAD <=> NADP + ADP + H+ in the cytosol. Rxnbwi-19.X (EC 2.7.1.23), encoded by bdn:BBDE_1219.
- Iminoaspartate + Glycerone-phosphate => Quinolinate + 2 H2O + Phosphate + H+ in the cytosol. Quinolinate Synthase (EC 2.5.1.72), encoded by saga:M5M_19155.